Transport, periplasmatic in Escherichia coli P0302308 2 (part 6 of 6)
Subsystem of AGORA2 Escherichia coli P0302308 2, a genome-scale metabolic model of Escherichia coli P0302308 2, version 2.01. It holds 1141 reactions.

961. Sb_Y (Intermediate Of M4) diffusion extracellular to periplasm (SB_Ytex)
   Sb_Y (Intermediate Of M4) [extracellular space] ⇌ Sb_Y (Intermediate Of M4) [periplasm]

962. SCH 488128 diffusion extracellular to periplasm (SCH_488128tex)
   SCH 488128 [extracellular space] ⇌ SCH 488128 [periplasm]

963. Glucuronate transport in via proton symport SCH 488128, periplasmatic (SCH_488128t2pp)
   H+ [periplasm] + SCH 488128 [periplasm] → H+ [cytosol] + SCH 488128 [cytosol]

964. SCH 57871 Glucuronide diffusion extracellular to periplasm (SCH_57871_GLCtex)
   SCH 57871 Glucuronide [extracellular space] ⇌ SCH 57871 Glucuronide [periplasm]

965. Glucuronate transport in via proton symport SCH 57871 Glucuronide, periplasmatic (SCH_57871_GLCt2pp)
   H+ [periplasm] + SCH 57871 Glucuronide [periplasm] → H+ [cytosol] + SCH 57871 Glucuronide [cytosol]

966. beta-glucuronidase reaction product export SCH 57871, periplasmatic (SCH_57871tepp)
   SCH 57871 [cytosol] → SCH 57871 [periplasm]

967. SCH 57871 diffusion extracellular to periplasm (SCH_57871tex)
   SCH 57871 [extracellular space] ⇌ SCH 57871 [periplasm]

968. selenite diffusion extracellular to periplasm (SELNItex)
   selenite [extracellular space] ⇌ selenite [periplasm]

969. selenate diffusion extracellular to periplasm (SELtex)
   selenate [extracellular space] ⇌ selenate [periplasm]

970. D-serine diffusion extracellular to periplasm (SER_Dtex)
   D-serine [extracellular space] ⇌ D-serine [periplasm]

971. d_Serine transport via proton symport, periplasmatic (DSERt2rpp)
   H+ [periplasm] + D-serine [periplasm] ⇌ H+ [cytosol] + D-serine [cytosol]

972. L-serine diffusion extracellular to periplasm (SER_Ltex)
   L-serine [extracellular space] ⇌ L-serine [periplasm]

973. Major Facilitator (Mfs) Tcdb:2.A.18.8.1, periplasmatic (r2471pp)
   H+ [periplasm] + L-serine [periplasm] → H+ [cytosol] + L-serine [cytosol]

974. Major Facilitator (Mfs) Tcdb:2.A.1.44.1, periplasmatic (r2526pp)
   L-serine [periplasm] ⇌ L-serine [cytosol]

975. Nw 1689 Acyl Glucuronide diffusion extracellular to periplasm (SFND_1689_GLCtex)
   Nw 1689 Acyl Glucuronide [extracellular space] ⇌ Nw 1689 Acyl Glucuronide [periplasm]

976. Glucuronate transport in via proton symport Nw 1689 Acyl Glucuronide, periplasmatic (SFND_1689_GLCt2pp)
   H+ [periplasm] + Nw 1689 Acyl Glucuronide [periplasm] → H+ [cytosol] + Nw 1689 Acyl Glucuronide [cytosol]

977. beta-glucuronidase reaction product export Nw 1689 (N-Dealkylated Safinamide), periplasmatic (SFND_1689tepp)
   Nw 1689 (N-Dealkylated Safinamide) [cytosol] → Nw 1689 (N-Dealkylated Safinamide) [periplasm]

978. Nw 1689 (N-Dealkylated Safinamide) diffusion extracellular to periplasm (SFND_1689tex)
   Nw 1689 (N-Dealkylated Safinamide) [extracellular space] ⇌ Nw 1689 (N-Dealkylated Safinamide) [periplasm]

979. Sulfathiazole Glucuronide diffusion extracellular to periplasm (SFTZ_GLCtex)
   Sulfathiazole Glucuronide [extracellular space] ⇌ Sulfathiazole Glucuronide [periplasm]

980. Glucuronate transport in via proton symport Sulfathiazole Glucuronide, periplasmatic (SFTZ_GLCt2pp)
   H+ [periplasm] + Sulfathiazole Glucuronide [periplasm] → H+ [cytosol] + Sulfathiazole Glucuronide [cytosol]

981. beta-glucuronidase reaction product export Sulfathiazole, periplasmatic (SFTZtepp)
   Sulfathiazole [cytosol] → Sulfathiazole [periplasm]

982. Sulfathiazole diffusion extracellular to periplasm (SFTZtex)
   Sulfathiazole [extracellular space] ⇌ Sulfathiazole [periplasm]

983. Siroheme diffusion extracellular to periplasm (SHEMEtex)
   Siroheme [extracellular space] ⇌ Siroheme [periplasm]

984. Siroheme transport via ABC system, periplasmatic (SHEMEabcpp)
   ATP [cytosol] + H2O [cytosol] + Siroheme [periplasm] → ADP [cytosol] + H+ [cytosol] + phosphate [cytosol] + Siroheme [cytosol]

985. simvastatin-acyl-glucuronide diffusion extracellular to periplasm (SIMVGLUCtex)
   simvastatin-acyl-glucuronide [extracellular space] ⇌ simvastatin-acyl-glucuronide [periplasm]

986. Glucuronate transport in via proton symport simvastatin-acyl-glucuronide, periplasmatic (SIMVGLUCt2pp)
   H+ [periplasm] + simvastatin-acyl-glucuronide [periplasm] → H+ [cytosol] + simvastatin-acyl-glucuronide [cytosol]

987. 2-Sulfamoylacetylphenol Glucuronide diffusion extracellular to periplasm (SMAP_GLCtex)
   2-Sulfamoylacetylphenol Glucuronide [extracellular space] ⇌ 2-Sulfamoylacetylphenol Glucuronide [periplasm]

988. Glucuronate transport in via proton symport 2-Sulfamoylacetylphenol Glucuronide, periplasmatic (SMAP_GLCt2pp)
   H+ [periplasm] + 2-Sulfamoylacetylphenol Glucuronide [periplasm] → H+ [cytosol] + 2-Sulfamoylacetylphenol Glucuronide [cytosol]

989. beta-glucuronidase reaction product export 2-Sulfamoylacetylphenol, periplasmatic (SMAPtepp)
   2-Sulfamoylacetylphenol [cytosol] → 2-Sulfamoylacetylphenol [periplasm]

990. 2-Sulfamoylacetylphenol diffusion extracellular to periplasm (SMAPtex)
   2-Sulfamoylacetylphenol [extracellular space] ⇌ 2-Sulfamoylacetylphenol [periplasm]

991. beta-glucuronidase reaction product export simvastatin dihydroxy acid form, periplasmatic (SMVACIDtepp)
   simvastatin dihydroxy acid form [cytosol] → simvastatin dihydroxy acid form [periplasm]

992. simvastatin dihydroxy acid form diffusion extracellular to periplasm (SMVACIDtex)
   simvastatin dihydroxy acid form [extracellular space] ⇌ simvastatin dihydroxy acid form [periplasm]

993. SN38 glucuronide diffusion extracellular to periplasm (SN38Gtex)
   SN38 glucuronide [extracellular space] ⇌ SN38 glucuronide [periplasm]

994. Glucuronate transport in via proton symport SN38 glucuronide, periplasmatic (SN38Gt2pp)
   H+ [periplasm] + SN38 glucuronide [periplasm] → H+ [cytosol] + SN38 glucuronide [cytosol]

995. beta-glucuronidase reaction product export SN-38 (active metabolite of irinotecan), periplasmatic (SN38tepp)
   SN-38 [cytosol] → SN-38 [periplasm]

996. SN-38 diffusion extracellular to periplasm (SN38tex)
   SN-38 [extracellular space] ⇌ SN-38 [periplasm]

997. sulfate diffusion extracellular to periplasm (SO4tex)
   sulfate [extracellular space] ⇌ sulfate [periplasm]

998. sulfate transport in via proton symport, periplasmatic (SO4t2pp)
   H+ [periplasm] + sulfate [periplasm] ⇌ H+ [cytosol] + sulfate [cytosol]

999. sulfate transport via ABC system, periplasmatic (SULabcpp), EC 3.6.3.25
   ATP [cytosol] + H2O [cytosol] + sulfate [periplasm] → ADP [cytosol] + H+ [cytosol] + phosphate [cytosol] + sulfate [cytosol]

1000. Spermidine diffusion extracellular to periplasm (SPMDtex)
   Spermidine [extracellular space] ⇌ Spermidine [periplasm]

1001. spermidine transport via ABC system, periplasmatic (SPMDabcpp), EC 3.6.3.31
   ATP [cytosol] + H2O [cytosol] + Spermidine [periplasm] → ADP [cytosol] + H+ [cytosol] + phosphate [cytosol] + Spermidine [cytosol]

1002. Sulfinpyrazone Glucuronide diffusion extracellular to periplasm (SPZ_GLCtex)
   Sulfinpyrazone Glucuronide [extracellular space] ⇌ Sulfinpyrazone Glucuronide [periplasm]

1003. Glucuronate transport in via proton symport Sulfinpyrazone Glucuronide, periplasmatic (SPZ_GLCt2pp)
   H+ [periplasm] + Sulfinpyrazone Glucuronide [periplasm] → H+ [cytosol] + Sulfinpyrazone Glucuronide [cytosol]

1004. Sulfinpyrazone Sulfone Glucuronide diffusion extracellular to periplasm (SPZ_SFN_GLCtex)
   Sulfinpyrazone Sulfone Glucuronide [extracellular space] ⇌ Sulfinpyrazone Sulfone Glucuronide [periplasm]

1005. Glucuronate transport in via proton symport Sulfinpyrazone Sulfone Glucuronide, periplasmatic (SPZ_SFN_GLCt2pp)
   H+ [periplasm] + Sulfinpyrazone Sulfone Glucuronide [periplasm] → H+ [cytosol] + Sulfinpyrazone Sulfone Glucuronide [cytosol]

1006. beta-glucuronidase reaction product export Sulfinpyrazone Sulfone, periplasmatic (SPZ_SFNtepp)
   Sulfinpyrazone Sulfone [cytosol] → Sulfinpyrazone Sulfone [periplasm]

1007. Sulfinpyrazone Sulfone diffusion extracellular to periplasm (SPZ_SFNtex)
   Sulfinpyrazone Sulfone [extracellular space] ⇌ Sulfinpyrazone Sulfone [periplasm]

1008. beta-glucuronidase reaction product export Sulfinpyrazone, periplasmatic (SPZtepp)
   Sulfinpyrazone [cytosol] → Sulfinpyrazone [periplasm]

1009. Sulfinpyrazone diffusion extracellular to periplasm (SPZtex)
   Sulfinpyrazone [extracellular space] ⇌ Sulfinpyrazone [periplasm]

1010. Sitagliptin M3 (Ether Glucuronide Conjugate Of A Hydroxylated Derivative) diffusion extracellular to periplasm (STG_M3tex)
   Sitagliptin M3 (Ether Glucuronide Conjugate Of A Hydroxylated Derivative) [extracellular space] ⇌ Sitagliptin M3 (Ether Glucuronide Conjugate Of A Hydroxylated Derivative) [periplasm]

1011. Glucuronate transport in via proton symport Sitagliptin M3 (Ether Glucuronide Conjugate Of A Hydroxylated Derivative), periplasm... <Preview truncated at 128 characters> (STG_M3t2pp)
   H+ [periplasm] + Sitagliptin M3 (Ether Glucuronide Conjugate Of A Hydroxylated Derivative) [periplasm] → H+ [cytosol] + Sitagliptin M3 (Ether Glucuronide Conjugate Of A Hydroxylated Derivative) [cytosol]

1012. Sitagliptin M4 (N-Carbomyl Glucuronide Conjugate) diffusion extracellular to periplasm (STG_M4tex)
   Sitagliptin M4 (N-Carbomyl Glucuronide Conjugate) [extracellular space] ⇌ Sitagliptin M4 (N-Carbomyl Glucuronide Conjugate) [periplasm]

1013. Glucuronate transport in via proton symport Sitagliptin M4 (N-Carbomyl Glucuronide Conjugate), periplasmatic (STG_M4t2pp)
   H+ [periplasm] + Sitagliptin M4 (N-Carbomyl Glucuronide Conjugate) [periplasm] → H+ [cytosol] + Sitagliptin M4 (N-Carbomyl Glucuronide Conjugate) [cytosol]

1014. beta-glucuronidase reaction product export Sitagliptin, periplasmatic (STGtepp)
   Sitagliptin [cytosol] → Sitagliptin [periplasm]

1015. Sitagliptin diffusion extracellular to periplasm (STGtex)
   Sitagliptin [extracellular space] ⇌ Sitagliptin [periplasm]

1016. Sucrose diffusion extracellular to periplasm (SUCRtex)
   Sucrose [extracellular space] ⇌ Sucrose [periplasm]

1017. sucrose transport via PEP:Pyr PTS, periplasmatic (SUCptspp)
   Phosphoenolpyruvate [cytosol] + Sucrose [periplasm] → Pyruvate [cytosol] + Sucrose 6-phosphate [cytosol]

1018. sulfoacetate diffusion extracellular to periplasm (SULFACtex)
   sulfoacetate [extracellular space] ⇌ sulfoacetate [periplasm]

1019. sulfoacetate transport via ABC system, periplasmatic (SULFACabcpp)
   ATP [cytosol] + H2O [cytosol] + sulfoacetate [periplasm] → ADP [cytosol] + H+ [cytosol] + phosphate [cytosol] + sulfoacetate [cytosol]

1020. S-4-Hydroxywarfarin Glucuronate diffusion extracellular to periplasm (S_4OH_WARF_GLCtex)
   S-4-Hydroxywarfarin Glucuronate [extracellular space] ⇌ S-4-Hydroxywarfarin Glucuronate [periplasm]

1021. Glucuronate transport in via proton symport S-4-Hydroxywarfarin Glucuronate, periplasmatic (S_4OH_WARF_GLCt2pp)
   S-4-Hydroxywarfarin Glucuronate [periplasm] + H+ [periplasm] → S-4-Hydroxywarfarin Glucuronate [cytosol] + H+ [cytosol]

1022. beta-glucuronidase reaction product export S-4-Hydroxywarfarin, periplasmatic (S_4OH_WARFtepp)
   S-4-Hydroxywarfarin [cytosol] → S-4-Hydroxywarfarin [periplasm]

1023. S-4-Hydroxywarfarin diffusion extracellular to periplasm (S_4OH_WARFtex)
   S-4-Hydroxywarfarin [extracellular space] ⇌ S-4-Hydroxywarfarin [periplasm]

1024. S-6-Hydroxywarfarin Glucuronate diffusion extracellular to periplasm (S_6OH_WARF_GLCtex)
   S-6-Hydroxywarfarin Glucuronate [extracellular space] ⇌ S-6-Hydroxywarfarin Glucuronate [periplasm]

1025. Glucuronate transport in via proton symport S-6-Hydroxywarfarin Glucuronate, periplasmatic (S_6OH_WARF_GLCt2pp)
   S-6-Hydroxywarfarin Glucuronate [periplasm] + H+ [periplasm] → S-6-Hydroxywarfarin Glucuronate [cytosol] + H+ [cytosol]

1026. beta-glucuronidase reaction product export S-6-Hydroxywarfarin, periplasmatic (S_6OH_WARFtepp)
   S-6-Hydroxywarfarin [cytosol] → S-6-Hydroxywarfarin [periplasm]

1027. S-6-Hydroxywarfarin diffusion extracellular to periplasm (S_6OH_WARFtex)
   S-6-Hydroxywarfarin [extracellular space] ⇌ S-6-Hydroxywarfarin [periplasm]

1028. D-Tagaturonate diffusion extracellular to periplasm (TAGURtex)
   D-Tagaturonate [extracellular space] ⇌ D-Tagaturonate [periplasm]

1029. D-Tagaturonate transport via ABC system, periplasmatic (TAGURabcpp)
   ATP [cytosol] + H2O [cytosol] + D-Tagaturonate [periplasm] → ADP [cytosol] + H+ [cytosol] + phosphate [cytosol] + D-Tagaturonate [cytosol]

1030. N-(2-Methyl-3-Chlorophenyl)-Anthranilic Acid diffusion extracellular to periplasm (TATtex)
   N-(2-Methyl-3-Chlorophenyl)-Anthranilic Acid [extracellular space] ⇌ N-(2-Methyl-3-Chlorophenyl)-Anthranilic Acid [periplasm]

1031. Glucuronate transport in via proton symport N-(2-Methyl-3-Chlorophenyl)-Anthranilic Acid, periplasmatic (TATt2pp)
   H+ [periplasm] + N-(2-Methyl-3-Chlorophenyl)-Anthranilic Acid [periplasm] → H+ [cytosol] + N-(2-Methyl-3-Chlorophenyl)-Anthranilic Acid [cytosol]

1032. Taurine diffusion extracellular to periplasm (TAURtex)
   Taurine [extracellular space] ⇌ Taurine [periplasm]

1033. taurine transport via ABC system, periplasmatic (TAURabcpp), EC 3.6.3.36
   ATP [cytosol] + H2O [cytosol] + Taurine [periplasm] → ADP [cytosol] + H+ [cytosol] + phosphate [cytosol] + Taurine [cytosol]

1034. Troglitazone Glucuronide diffusion extracellular to periplasm (TGZ_GLCtex)
   Troglitazone Glucuronide [extracellular space] ⇌ Troglitazone Glucuronide [periplasm]

1035. Glucuronate transport in via proton symport Troglitazone Glucuronide, periplasmatic (TGZ_GLCt2pp)
   H+ [periplasm] + Troglitazone Glucuronide [periplasm] → H+ [cytosol] + Troglitazone Glucuronide [cytosol]

1036. beta-glucuronidase reaction product export Troglitazone, periplasmatic (TGZtepp)
   Troglitazone [cytosol] → Troglitazone [periplasm]

1037. Troglitazone diffusion extracellular to periplasm (TGZtex)
   Troglitazone [extracellular space] ⇌ Troglitazone [periplasm]

1038. Tetrahydrofolate secretion, periplasmatic (THFtepp)
   5,6,7,8-Tetrahydrofolate [cytosol] → 5,6,7,8-Tetrahydrofolate [periplasm]

1039. 5,6,7,8-Tetrahydrofolate diffusion extracellular to periplasm (THFtex)
   5,6,7,8-Tetrahydrofolate [extracellular space] ⇌ 5,6,7,8-Tetrahydrofolate [periplasm]

1040. Thiamin diffusion extracellular to periplasm (THMtex)
   Thiamin [extracellular space] ⇌ Thiamin [periplasm]

1041. thiamine transport via ABC system, periplasmatic (THMabcpp)
   ATP [cytosol] + H2O [cytosol] + Thiamin [periplasm] → ADP [cytosol] + H+ [cytosol] + phosphate [cytosol] + Thiamin [cytosol]

1042. Thiamine export via diffusion, periplasmatic (THMtepp)
   Thiamin [cytosol] → Thiamin [periplasm]

1043. L-threonine diffusion extracellular to periplasm (THR_Ltex)
   L-threonine [extracellular space] ⇌ L-threonine [periplasm]

1044. L-threonine reversible transport via proton symport, periplasmatic (THRt2rpp)
   H+ [periplasm] + L-threonine [periplasm] ⇌ H+ [cytosol] + L-threonine [cytosol]

1045. beta-glucuronidase reaction product export thiomethyl-sulphoxide-conjugate-acetaminophen, periplasmatic (THSACMPtepp)
   thiomethyl-sulphoxide-conjugate-acetaminophen [cytosol] → thiomethyl-sulphoxide-conjugate-acetaminophen [periplasm]

1046. thiomethyl-sulphoxide-conjugate-acetaminophen diffusion extracellular to periplasm (THSACMPtex)
   thiomethyl-sulphoxide-conjugate-acetaminophen [extracellular space] ⇌ thiomethyl-sulphoxide-conjugate-acetaminophen [periplasm]

1047. Thymidine diffusion extracellular to periplasm (THYMDtex)
   Thymidine [extracellular space] ⇌ Thymidine [periplasm]

1048. Thymidine Transport in via Proton Symport Reversible, periplasmatic (THMDt2rpp)
   H+ [periplasm] + Thymidine [periplasm] ⇌ H+ [cytosol] + Thymidine [cytosol]

1049. Thymidine Transport in via Sodium Symport, periplasmatic (THMDt4pp)
   Sodium [periplasm] + Thymidine [periplasm] → Sodium [cytosol] + Thymidine [cytosol]

1050. beta-glucuronidase reaction product export Tolfenamic Acid 1A, periplasmatic (TLF_A_1Atepp)
   Tolfenamic Acid 1A [cytosol] → Tolfenamic Acid 1A [periplasm]

1051. Tolfenamic Acid 1A diffusion extracellular to periplasm (TLF_A_1Atex)
   Tolfenamic Acid 1A [extracellular space] ⇌ Tolfenamic Acid 1A [periplasm]

1052. beta-glucuronidase reaction product export Tolfenamic Acid 1B, periplasmatic (TLF_A_1Btepp)
   Tolfenamic Acid 1B [cytosol] → Tolfenamic Acid 1B [periplasm]

1053. Tolfenamic Acid 1B diffusion extracellular to periplasm (TLF_A_1Btex)
   Tolfenamic Acid 1B [extracellular space] ⇌ Tolfenamic Acid 1B [periplasm]

1054. beta-glucuronidase reaction product export Tolfenamic Acid 1X, periplasmatic (TLF_A_1Xtepp)
   Tolfenamic Acid 1X [cytosol] → Tolfenamic Acid 1X [periplasm]

1055. Tolfenamic Acid 1X diffusion extracellular to periplasm (TLF_A_1Xtex)
   Tolfenamic Acid 1X [extracellular space] ⇌ Tolfenamic Acid 1X [periplasm]

1056. beta-glucuronidase reaction product export Tolfenamic Acid 2A, periplasmatic (TLF_A_2Atepp)
   Tolfenamic Acid 2A [cytosol] → Tolfenamic Acid 2A [periplasm]

1057. Tolfenamic Acid 2A diffusion extracellular to periplasm (TLF_A_2Atex)
   Tolfenamic Acid 2A [extracellular space] ⇌ Tolfenamic Acid 2A [periplasm]

1058. beta-glucuronidase reaction product export Tolfenamic Acid 2, periplasmatic (TLF_A_2tepp)
   Tolfenamic Acid 2 [cytosol] → Tolfenamic Acid 2 [periplasm]

1059. Tolfenamic Acid 2 diffusion extracellular to periplasm (TLF_A_2tex)
   Tolfenamic Acid 2 [extracellular space] ⇌ Tolfenamic Acid 2 [periplasm]

1060. beta-glucuronidase reaction product export Tolfenamic Acid 3, periplasmatic (TLF_A_3tepp)
   Tolfenamic Acid 3 [cytosol] → Tolfenamic Acid 3 [periplasm]

1061. Tolfenamic Acid 3 diffusion extracellular to periplasm (TLF_A_3tex)
   Tolfenamic Acid 3 [extracellular space] ⇌ Tolfenamic Acid 3 [periplasm]

1062. beta-glucuronidase reaction product export Tolfenamic Acid 4, periplasmatic (TLF_A_4tepp)
   Tolfenamic Acid 4 [cytosol] → Tolfenamic Acid 4 [periplasm]

1063. Tolfenamic Acid 4 diffusion extracellular to periplasm (TLF_A_4tex)
   Tolfenamic Acid 4 [extracellular space] ⇌ Tolfenamic Acid 4 [periplasm]

1064. N-(2-Hydroxymethyl-3-Chlorophenyl)-Anthranilic Acid  diffusion extracellular to periplasm (TLF_A_M1tex)
   N-(2-Hydroxymethyl-3-Chlorophenyl)-Anthranilic Acid [extracellular space] ⇌ N-(2-Hydroxymethyl-3-Chlorophenyl)-Anthranilic Acid [periplasm]

1065. Glucuronate transport in via proton symport N-(2-Hydroxymethyl-3-Chlorophenyl)-Anthranilic Acid, periplasmatic (TLF_A_M1t2pp)
   H+ [periplasm] + N-(2-Hydroxymethyl-3-Chlorophenyl)-Anthranilic Acid [periplasm] → H+ [cytosol] + N-(2-Hydroxymethyl-3-Chlorophenyl)-Anthranilic Acid [cytosol]

1066. N-(2-Hydroxymethyl-3-Chloro-4-Hydroxyphenyl)-Anthranilic Acid  diffusion extracellular to periplasm (TLF_A_M2tex)
   N-(2-Hydroxymethyl-3-Chloro-4-Hydroxyphenyl)-Anthranilic Acid [extracellular space] ⇌ N-(2-Hydroxymethyl-3-Chloro-4-Hydroxyphenyl)-Anthranilic Acid [periplasm]

1067. Glucuronate transport in via proton symport N-(2-Hydroxymethyl-3-Chloro-4-Hydroxyphenyl)-Anthranilic Acid, periplasmatic (TLF_A_M2t2pp)
   H+ [periplasm] + N-(2-Hydroxymethyl-3-Chloro-4-Hydroxyphenyl)-Anthranilic Acid [periplasm] → H+ [cytosol] + N-(2-Hydroxymethyl-3-Chloro-4-Hydroxyphenyl)-Anthranilic Acid [cytosol]

1068. N-(2-Formyl-3-Chlorophenyl) Anthranilic Acid  diffusion extracellular to periplasm (TLF_A_M3tex)
   N-(2-Formyl-3-Chlorophenyl) Anthranilic Acid [extracellular space] ⇌ N-(2-Formyl-3-Chlorophenyl) Anthranilic Acid [periplasm]

1069. Glucuronate transport in via proton symport N-(2-Formyl-3-Chlorophenyl) Anthranilic Acid, periplasmatic (TLF_A_M3t2pp)
   H+ [periplasm] + N-(2-Formyl-3-Chlorophenyl) Anthranilic Acid [periplasm] → H+ [cytosol] + N-(2-Formyl-3-Chlorophenyl) Anthranilic Acid [cytosol]

1070. Tolfenamic Acid M4A diffusion extracellular to periplasm (TLF_A_M4Atex)
   Tolfenamic Acid M4A [extracellular space] ⇌ Tolfenamic Acid M4A [periplasm]

1071. Glucuronate transport in via proton symport Tolfenamic Acid M4A, periplasmatic (TLF_A_M4At2pp)
   H+ [periplasm] + Tolfenamic Acid M4A [periplasm] → H+ [cytosol] + Tolfenamic Acid M4A [cytosol]

1072. N-(2-Methyl-3- Chloro-4-Hydroxyphenyl)-Anthranilic Acid  diffusion extracellular to periplasm (TLF_A_M4tex)
   N-(2-Methyl-3- Chloro-4-Hydroxyphenyl)-Anthranilic Acid [extracellular space] ⇌ N-(2-Methyl-3- Chloro-4-Hydroxyphenyl)-Anthranilic Acid [periplasm]

1073. Glucuronate transport in via proton symport N-(2-Methyl-3- Chloro-4-Hydroxyphenyl)-Anthranilic Acid, periplasmatic (TLF_A_M4t2pp)
   H+ [periplasm] + N-(2-Methyl-3- Chloro-4-Hydroxyphenyl)-Anthranilic Acid [periplasm] → H+ [cytosol] + N-(2-Methyl-3- Chloro-4-Hydroxyphenyl)-Anthranilic Acid [cytosol]

1074. Tolfenamic Acid M5A diffusion extracellular to periplasm (TLF_A_M5Atex)
   Tolfenamic Acid M5A [extracellular space] ⇌ Tolfenamic Acid M5A [periplasm]

1075. Glucuronate transport in via proton symport Tolfenamic Acid M5A, periplasmatic (TLF_A_M5At2pp)
   H+ [periplasm] + Tolfenamic Acid M5A [periplasm] → H+ [cytosol] + Tolfenamic Acid M5A [cytosol]

1076. Tolfenamic Acid M5B diffusion extracellular to periplasm (TLF_A_M5Btex)
   Tolfenamic Acid M5B [extracellular space] ⇌ Tolfenamic Acid M5B [periplasm]

1077. Glucuronate transport in via proton symport Tolfenamic Acid M5B, periplasmatic (TLF_A_M5Bt2pp)
   H+ [periplasm] + Tolfenamic Acid M5B [periplasm] → H+ [cytosol] + Tolfenamic Acid M5B [cytosol]

1078. N-(2-Methyl-3-Chloro-5-Hydroxyphenyl)-Anthranilic Acid  diffusion extracellular to periplasm (TLF_A_M5tex)
   N-(2-Methyl-3-Chloro-5-Hydroxyphenyl)-Anthranilic Acid [extracellular space] ⇌ N-(2-Methyl-3-Chloro-5-Hydroxyphenyl)-Anthranilic Acid [periplasm]

1079. Glucuronate transport in via proton symport N-(2-Methyl-3-Chloro-5-Hydroxyphenyl)-Anthranilic Acid, periplasmatic (TLF_A_M5t2pp)
   H+ [periplasm] + N-(2-Methyl-3-Chloro-5-Hydroxyphenyl)-Anthranilic Acid [periplasm] → H+ [cytosol] + N-(2-Methyl-3-Chloro-5-Hydroxyphenyl)-Anthranilic Acid [cytosol]

1080. beta-glucuronidase reaction product export N-(2-Methyl-3-Chloro-5-Hydroxyphenyl)-Anthranilic Acid, periplasmatic (TLF_A_M5tepp)
   N-(2-Methyl-3-Chloro-5-Hydroxyphenyl)-Anthranilic Acid [cytosol] → N-(2-Methyl-3-Chloro-5-Hydroxyphenyl)-Anthranilic Acid [periplasm]

1081. N-(2-Carboxy-3-Chlorophenyl)-Anthranilic Acid  diffusion extracellular to periplasm (TLF_A_M6tex)
   N-(2-Carboxy-3-Chlorophenyl)-Anthranilic Acid [extracellular space] ⇌ N-(2-Carboxy-3-Chlorophenyl)-Anthranilic Acid [periplasm]

1082. Glucuronate transport in via proton symport N-(2-Carboxy-3-Chlorophenyl)-Anthranilic Acid, periplasmatic (TLF_A_M6t2pp)
   H+ [periplasm] + N-(2-Carboxy-3-Chlorophenyl)-Anthranilic Acid [periplasm] → H+ [cytosol] + N-(2-Carboxy-3-Chlorophenyl)-Anthranilic Acid [cytosol]

1083. N-(2-Methyl-3-Chloro-4-Metoxyphenyl)-Anthranilic Acid  diffusion extracellular to periplasm (TLF_A_M9tex)
   N-(2-Methyl-3-Chloro-4-Metoxyphenyl)-Anthranilic Acid [extracellular space] ⇌ N-(2-Methyl-3-Chloro-4-Metoxyphenyl)-Anthranilic Acid [periplasm]

1084. Glucuronate transport in via proton symport N-(2-Methyl-3-Chloro-4-Metoxyphenyl)-Anthranilic Acid, periplasmatic (TLF_A_M9t2pp)
   H+ [periplasm] + N-(2-Methyl-3-Chloro-4-Metoxyphenyl)-Anthranilic Acid [periplasm] → H+ [cytosol] + N-(2-Methyl-3-Chloro-4-Metoxyphenyl)-Anthranilic Acid [cytosol]

1085. beta-glucuronidase reaction product export Tolfenamic Acid, periplasmatic (TLF_Atepp)
   Tolfenamic Acid [cytosol] → Tolfenamic Acid [periplasm]

1086. Tolfenamic Acid diffusion extracellular to periplasm (TLF_Atex)
   Tolfenamic Acid [extracellular space] ⇌ Tolfenamic Acid [periplasm]

1087. Telmisartan Glucuronide diffusion extracellular to periplasm (TLMS_GLCtex)
   Telmisartan Glucuronide [extracellular space] ⇌ Telmisartan Glucuronide [periplasm]

1088. Glucuronate transport in via proton symport Telmisartan Glucuronide, periplasmatic (TLMS_GLCt2pp)
   H+ [periplasm] + Telmisartan Glucuronide [periplasm] → H+ [cytosol] + Telmisartan Glucuronide [cytosol]

1089. beta-glucuronidase reaction product export Telmisartan, periplasmatic (TLMStepp)
   Telmisartan [cytosol] → Telmisartan [periplasm]

1090. Telmisartan diffusion extracellular to periplasm (TLMStex)
   Telmisartan [extracellular space] ⇌ Telmisartan [periplasm]

1091. beta-glucuronidase reaction product export thiomethyl-conjugate-acetaminophen, periplasmatic (TMACMPtepp)
   thiomethyl-conjugate-acetaminophen [cytosol] → thiomethyl-conjugate-acetaminophen [periplasm]

1092. thiomethyl-conjugate-acetaminophen diffusion extracellular to periplasm (TMACMPtex)
   thiomethyl-conjugate-acetaminophen [extracellular space] ⇌ thiomethyl-conjugate-acetaminophen [periplasm]

1093. Trimethylamine N-oxide diffusion extracellular to periplasm (TMAOtex)
   Trimethylamine N-oxide [extracellular space] ⇌ Trimethylamine N-oxide [periplasm]

1094. trimethylamine diffusion extracellular to periplasm (TMAtex)
   trimethylamine [extracellular space] ⇌ trimethylamine [periplasm]

1095. Tolcapone N-Acetyl Amino Glucuronide diffusion extracellular to periplasm (TOLCP_AC_GLCtex)
   Tolcapone N-Acetyl Amino Glucuronide [extracellular space] ⇌ Tolcapone N-Acetyl Amino Glucuronide [periplasm]

1096. Glucuronate transport in via proton symport Tolcapone N-Acetyl Amino Glucuronide, periplasmatic (TOLCP_AC_GLCt2pp)
   H+ [periplasm] + Tolcapone N-Acetyl Amino Glucuronide [periplasm] → H+ [cytosol] + Tolcapone N-Acetyl Amino Glucuronide [cytosol]

1097. beta-glucuronidase reaction product export Tolcapone N-Acetyl Amino Metabolite, periplasmatic (TOLCP_ACtepp)
   Tolcapone N-Acetyl Amino Metabolite [cytosol] → Tolcapone N-Acetyl Amino Metabolite [periplasm]

1098. Tolcapone N-Acetyl Amino Metabolite diffusion extracellular to periplasm (TOLCP_ACtex)
   Tolcapone N-Acetyl Amino Metabolite [extracellular space] ⇌ Tolcapone N-Acetyl Amino Metabolite [periplasm]

1099. Tolcapone Amine Glucuronide diffusion extracellular to periplasm (TOLCP_AM_GLCtex)
   Tolcapone Amine Glucuronide [extracellular space] ⇌ Tolcapone Amine Glucuronide [periplasm]

1100. Glucuronate transport in via proton symport Tolcapone Amine Glucuronide, periplasmatic (TOLCP_AM_GLCt2pp)
   H+ [periplasm] + Tolcapone Amine Glucuronide [periplasm] → H+ [cytosol] + Tolcapone Amine Glucuronide [cytosol]

1101. beta-glucuronidase reaction product export Tolcapone Amine Derivative, periplasmatic (TOLCP_AMtepp)
   Tolcapone Amine Derivative [cytosol] → Tolcapone Amine Derivative [periplasm]

1102. Tolcapone Amine Derivative diffusion extracellular to periplasm (TOLCP_AMtex)
   Tolcapone Amine Derivative [extracellular space] ⇌ Tolcapone Amine Derivative [periplasm]

1103. Tolcapone 3-Beta-D-Glucuronide diffusion extracellular to periplasm (TOLCP_GLCtex)
   Tolcapone 3-Beta-D-Glucuronide [extracellular space] ⇌ Tolcapone 3-Beta-D-Glucuronide [periplasm]

1104. Glucuronate transport in via proton symport Tolcapone 3-Beta-D-Glucuronide, periplasmatic (TOLCP_GLCt2pp)
   H+ [periplasm] + Tolcapone 3-Beta-D-Glucuronide [periplasm] → H+ [cytosol] + Tolcapone 3-Beta-D-Glucuronide [cytosol]

1105. beta-glucuronidase reaction product export Tolcapone?Ñ?è, periplasmatic (TOLCPtepp)
   Tolcapone [cytosol] → Tolcapone [periplasm]

1106. Tolcapone?Ñ?è diffusion extracellular to periplasm (TOLCPtex)
   Tolcapone [extracellular space] ⇌ Tolcapone [periplasm]

1107. beta-glucuronidase reaction product export Tempol Hydroxylamine, periplasmatic (TPNOHtepp)
   Tempol Hydroxylamine [cytosol] → Tempol Hydroxylamine [periplasm]

1108. Tempol Hydroxylamine diffusion extracellular to periplasm (TPNOHtex)
   Tempol Hydroxylamine [extracellular space] ⇌ Tempol Hydroxylamine [periplasm]

1109. Tempol 1-O-Glucuronide And 4-O-Glucoside diffusion extracellular to periplasm (TPNO_1GLC_4Gtex)
   Tempol 1-O-Glucuronide And 4-O-Glucoside [extracellular space] ⇌ Tempol 1-O-Glucuronide And 4-O-Glucoside [periplasm]

1110. Glucuronate transport in via proton symport Tempol 1-O-Glucuronide And 4-O-Glucoside, periplasmatic (TPNO_1GLC_4Gt2pp)
   H+ [periplasm] + Tempol 1-O-Glucuronide And 4-O-Glucoside [periplasm] → H+ [cytosol] + Tempol 1-O-Glucuronide And 4-O-Glucoside [cytosol]

1111. Tempol 4-O-Glucuronide diffusion extracellular to periplasm (TPNO_4GLCtex)
   Tempol 4-O-Glucuronide [extracellular space] ⇌ Tempol 4-O-Glucuronide [periplasm]

1112. Glucuronate transport in via proton symport Tempol 4-O-Glucuronide, periplasmatic (TPNO_4GLCt2pp)
   H+ [periplasm] + Tempol 4-O-Glucuronide [periplasm] → H+ [cytosol] + Tempol 4-O-Glucuronide [cytosol]

1113. beta-glucuronidase reaction product export Tempol 4-O-Glucoside, periplasmatic (TPNO_4Gtepp)
   Tempol 4-O-Glucoside [cytosol] → Tempol 4-O-Glucoside [periplasm]

1114. Tempol 4-O-Glucoside diffusion extracellular to periplasm (TPNO_4Gtex)
   Tempol 4-O-Glucoside [extracellular space] ⇌ Tempol 4-O-Glucoside [periplasm]

1115. Trehalose diffusion extracellular to periplasm (TREtex)
   Trehalose [extracellular space] ⇌ Trehalose [periplasm]

1116. trehalose transport via PEP:Pyr PTS, periplasmatic (TREptspp), EC 2.7.1.69
   Phosphoenolpyruvate [cytosol] + Trehalose [periplasm] → Pyruvate [cytosol] + alpha,alpha-Trehalose 6-phosphate [cytosol]

1117. L-tryptophan diffusion extracellular to periplasm (TRP_Ltex)
   L-tryptophan [extracellular space] ⇌ L-tryptophan [periplasm]

1118. L-tryptophan reversible transport via proton symport, periplasmatic (TRPt2rpp)
   H+ [periplasm] + L-tryptophan [periplasm] ⇌ H+ [cytosol] + L-tryptophan [cytosol]

1119. thiomethyl-sulphoxide-acetaminophen-glucuronide diffusion extracellular to periplasm (TSACMGLUCtex)
   thiomethyl-sulphoxide-acetaminophen-glucuronide [extracellular space] ⇌ thiomethyl-sulphoxide-acetaminophen-glucuronide [periplasm]

1120. Glucuronate transport in via proton symport thiomethyl-sulphoxide-acetaminophen-glucuronide, periplasmatic (TSACMGLUCt2pp)
   H+ [periplasm] + thiomethyl-sulphoxide-acetaminophen-glucuronide [periplasm] → H+ [cytosol] + thiomethyl-sulphoxide-acetaminophen-glucuronide [cytosol]

1121. thiosulfate(2-) diffusion extracellular to periplasm (TSULtex)
   thiosulfate(2-) [extracellular space] ⇌ thiosulfate(2-) [periplasm]

1122. thiosulfate transport via ABC system, periplasmatic (TSULabcpp), EC 3.6.3.25
   ATP [cytosol] + H2O [cytosol] + thiosulfate(2-) [periplasm] → ADP [cytosol] + H+ [cytosol] + phosphate [cytosol] + thiosulfate(2-) [cytosol]

1123. tetradecanoate (n-C14:0) diffusion extracellular to periplasm (TTDCAtex)
   tetradecanoate (n-C14:0) [extracellular space] ⇌ tetradecanoate (n-C14:0) [periplasm]

1124. Tetradecanoate transport via proton symport, periplasmatic (TTDCAt2pp)
   H+ [periplasm] + tetradecanoate (n-C14:0) [periplasm] → H+ [cytosol] + tetradecanoate (n-C14:0) [cytosol]

1125. L-tyrosine diffusion extracellular to periplasm (TYR_Ltex)
   L-tyrosine [extracellular space] ⇌ L-tyrosine [periplasm]

1126. L-tyrosine reversible transport via proton symport, periplasmatic (TYRt2rpp)
   H+ [periplasm] + L-tyrosine [periplasm] ⇌ H+ [cytosol] + L-tyrosine [cytosol]

1127. uracil diffusion extracellular to periplasm (URAtex)
   uracil [extracellular space] ⇌ uracil [periplasm]

1128. uracil transport in via proton symport, periplasmatic (URAt2pp)
   H+ [periplasm] + uracil [periplasm] → H+ [cytosol] + uracil [cytosol]

1129. Uridine diffusion extracellular to periplasm (URItex)
   Uridine [extracellular space] ⇌ Uridine [periplasm]

1130. Uridine Transport in via Proton Symport Reversible, periplasmatic (URIt2rpp)
   H+ [periplasm] + Uridine [periplasm] ⇌ H+ [cytosol] + Uridine [cytosol]

1131. Uridine Transport in via Sodium Symport, periplasmatic (URIt4pp)
   Sodium [periplasm] + Uridine [periplasm] → Sodium [cytosol] + Uridine [cytosol]

1132. L-valine diffusion extracellular to periplasm (VAL_Ltex)
   L-valine [extracellular space] ⇌ L-valine [periplasm]

1133. L-valine transport via ABC system, periplasmatic (VALabcpp)
   ATP [cytosol] + H2O [cytosol] + L-valine [periplasm] → ADP [cytosol] + H+ [cytosol] + phosphate [cytosol] + L-valine [cytosol]

1134. L-valine reversible transport via proton symport, periplasmatic (VALt2rpp)
   H+ [periplasm] + L-valine [periplasm] ⇌ H+ [cytosol] + L-valine [cytosol]

1135. Xanthine diffusion extracellular to periplasm (XANtex)
   Xanthine [extracellular space] ⇌ Xanthine [periplasm]

1136. xanthine transport in via proton symport, periplasmatic (XANt2pp)
   H+ [periplasm] + Xanthine [periplasm] → H+ [cytosol] + Xanthine [cytosol]

1137. aldehydo-D-xylose diffusion extracellular to periplasm (XYL_Dtex)
   aldehydo-D-xylose [extracellular space] ⇌ aldehydo-D-xylose [periplasm]

1138. D-xylose transport via ABC system, periplasmatic (XYLabcpp)
   ATP [cytosol] + H2O [cytosol] + aldehydo-D-xylose [periplasm] → ADP [cytosol] + H+ [cytosol] + phosphate [cytosol] + aldehydo-D-xylose [cytosol]

1139. D-Xylose Reversible Transport, periplasmatic (XYLtpp)
   aldehydo-D-xylose [periplasm] ⇌ aldehydo-D-xylose [cytosol]

1140. Zinc diffusion extracellular to periplasm (ZN2tex)
   Zinc [extracellular space] ⇌ Zinc [periplasm]

1141. zinc transport via ABC system, periplasmatic (ZNabcpp), EC 3.6.3.5
   ATP [cytosol] + H2O [cytosol] + Zinc [periplasm] → ADP [cytosol] + H+ [cytosol] + phosphate [cytosol] + Zinc [cytosol]